A KEGG organism pathway
Organism: Methylomonas sp. DH-1 (Prokaryotes > Bacteria > other Gammaproteobacteria > Methylomonas)
Projected from a reference pathway through KEGG orthologs, so not all of it need apply to this organism.
Only part of this genome's gene assignments is listed here.

Genes
- AYM39_12250: DNA ligase [K01972; EC 6.5.1.2]
- AYM39_00275: DNA polymerase I [K02335; EC 2.7.7.7]
- AYM39_15010: DNA polymerase III subunit alpha [K02337; EC 2.7.7.7]
- AYM39_21265: DNA polymerase III subunit beta [K02338; EC 2.7.7.7]
- AYM39_20595: DNA polymerase III subunit chi [K02339; EC 2.7.7.7]
- AYM39_15730: DNA polymerase III subunit delta [K02340; EC 2.7.7.7]
- AYM39_06085: DNA polymerase III subunit delta' [K02341; EC 2.7.7.7]
- AYM39_05160: ethanolamine utilization protein [K02342; EC 2.7.7.7]
- AYM39_12620: DNA polymerase III subunit epsilon [K02342; EC 2.7.7.7]
- AYM39_18955: DNA polymerase III subunit gamma/tau [K02343; EC 2.7.7.7]
- AYM39_07365: single-stranded DNA-binding protein [K03111]
- rnhA (AYM39_14465): ribonuclease HI [K03469; EC 3.1.26.4]

Name of this pathway: DNA replication - Methylomonas sp. DH-1
KEGG pathway mdh03030
Class: Genetic Information Processing > Replication and repair
